model_bp3 (SystemsBioinformatics/pub-data): Valine, leucine and isoleucine degradation
Organism: an organism or community that the file does not name
19 reactions and 55 genes.

1. R04203 ((2S,3S)-3-Hydroxy-2-methylbutanoyl-CoA+NAD+<=>2-Methylacetoacetyl-CoA+NADH+H+)
   (2S,3S)-3-Hydroxy-2-methylbutanoyl-CoA + NAD+ <=> NADH + 2-Methylacetoacetyl-CoA + H+  (C 00002)
   Genes: BP1917

2. R04204 ((2S,3S)-3-Hydroxy-2-methylbutanoyl-CoA<=>2-Methylbut-2-enoyl-CoA+H2O)
   (2S,3S)-3-Hydroxy-2-methylbutanoyl-CoA <=> 2-Methylbut-2-enoyl-CoA + H2O  (C 00001)
   Genes: BP1782 or BP3277 or BP3198 or BP2063 or BP0662 or BP0029 or BP1808 or BP0627 or BP3305 or BP0669 or BP0639 or BP2093 or BP0635 or BP0145 or BP0027 or BP3304 or BP2677 or BP1446 or BP2550 or BP1781 or BP1702 or BP1536 or BP0309 or BP0534 or BP3317 or BP3844

3. R07618 (EnzymeN6-(dihydrolipoyl)lysine+NAD+<=>EnzymeN6-(lipoyl)lysine+NADH+H+)
   Enzyme N6-(dihydrolipoyl)lysine + NAD+ <=> Enzyme N6-(lipoyl)lysine + NADH + H+  (C 00001)
   Genes: BP0995 or BP1729 or BP1126

4. R03869 ((S)-Methylmalonatesemialdehyde+NAD++H2O<=>Methylmalonate+NADH+H+)
   NAD+ + (S)-Methylmalonate semialdehyde + H2O <=> NADH + Methylmalonate + H+  (C 00002)
   Genes: BP0360

5. R00410 (Succinyl-CoA+Acetoacetate<=>Succinate+Acetoacetyl-CoA)
   Acetoacetate + Succinyl-CoA <=> Acetoacetyl-CoA + Succinate  (C 00001)
   Genes: BP2400

6. R01090 (L-Leucine+2-Oxoglutarate<=>4-Methyl-2-oxopentanoate+L-Glutamate)
   2-Oxoglutarate + L-Leucine <=> L-Glutamate + 4-Methyl-2-oxopentanoate  (C 00001)
   Genes: BP3571

7. R01214 (L-Valine+2-Oxoglutarate<=>3-Methyl-2-oxobutanoicacid+L-Glutamate)
   2-Oxoglutarate + L-Valine <=> L-Glutamate + 3-Methyl-2-oxobutanoic acid  (C 00001)
   Genes: BP3571

8. R02199 (L-Isoleucine+2-Oxoglutarate<=>(S)-3-Methyl-2-oxopentanoicacid+L-Glutamate)
   L-Isoleucine + 2-Oxoglutarate <=> (S)-3-Methyl-2-oxopentanoic acid + L-Glutamate  (C 00002)
   Genes: BP3571

9. R04137 (3-Hydroxyisovaleryl-CoA<=>3-Methylcrotonyl-CoA+H2O)
   3-Hydroxyisovaleryl-CoA <=> 3-Methylcrotonyl-CoA + H2O  (C 00001)
   Genes: BP0534 or BP3198 or BP0639 or BP0029 or BP1702 or BP3305 or BP0662 or BP0669 or BP0027 or BP1446 or BP0309 or BP1781 or BP3277 or BP3317 or BP1782 or BP1808 or BP1536 or BP3844 or BP0145 or BP2063 or BP0627 or BP2550 or BP2677 or BP3304 or BP0635 or BP2093

10. R05066 ((S)-3-Hydroxyisobutyrate+NAD+<=>(S)-Methylmalonatesemialdehyde+NADH+H+)
   (S)-3-Hydroxyisobutyrate + NAD+ <=> (S)-Methylmalonate semialdehyde + NADH + H+  (C 00001)
   Genes: BP1917

11. R04187 (L-Alanine+(S)-Methylmalonatesemialdehyde<=>Pyruvate+L-3-Aminoisobutanoate)
   (S)-Methylmalonate semialdehyde + L-Alanine <=> L-3-Aminoisobutanoate + Pyruvate  (C 00001)
   Genes: BP3157

12. R02661 (2-Methylpropanoyl-CoA+Acceptor<=>2-Methylprop-2-enoyl-CoA+Reducedacceptor)
   Acceptor + 2-Methylpropanoyl-CoA <=> Reduced acceptor + 2-Methylprop-2-enoyl-CoA  (C 00001)
   Genes: BP0421 or BP0964 or BP3191 or BP0640 or BP3308 or BP0653 or BP0310 or BP1445

13. R04224 (2-Methylprop-2-enoyl-CoA+H2O<=>(S)-3-Hydroxyisobutyryl-CoA)
   2-Methylprop-2-enoyl-CoA + H2O <=> (S)-3-Hydroxyisobutyryl-CoA  (C 00001)
   Genes: BP0029 or BP2677 or BP0534 or BP1781 or BP3317 or BP1446 or BP0635 or BP3844 or BP0639 or BP1808 or BP3198 or BP2063 or BP2550 or BP1536 or BP3304 or BP0309 or BP0662 or BP3277 or BP0669 or BP0145 or BP0027 or BP2093 or BP1782 or BP3305 or BP1702 or BP0627

14. R01360 ((S)-3-Hydroxy-3-methylglutaryl-CoA<=>Acetyl-CoA+Acetoacetate)
   (S)-3-Hydroxy-3-methylglutaryl-CoA <=> Acetyl-CoA + Acetoacetate  (C 00002)
   Genes: BP0556 or BP3695 or BP3847

15. R00238 (2Acetyl-CoA<=>CoA+Acetoacetyl-CoA)
   2 Acetyl-CoA <=> CoA + Acetoacetyl-CoA  (C 00002)
   Genes: BP2099 or BP2557 or BP0422 or BP0332 or BP2059

16. R04138 (ATP+3-Methylcrotonyl-CoA+HCO3-<=>ADP+Orthophosphate+3-Methylglutaconyl-CoA)
   ATP + 3-Methylcrotonyl-CoA + HCO3- <=> Orthophosphate + 3-Methylglutaconyl-CoA + ADP  (C 00002)
   Genes: BP0184

17. R00922 (2-Methyl-3-oxopropanoate+CoA+NAD+<=>Propanoyl-CoA+CO2+NADH+H+)
   2-Methyl-3-oxopropanoate + CoA + NAD+ <=> Propanoyl-CoA + CO2 + NADH + H+  (C 00001)
   Genes: BP2417

18. R00927 (Propanoyl-CoA+Acetyl-CoA<=>CoA+2-Methylacetoacetyl-CoA)
   Acetyl-CoA + Propanoyl-CoA <=> 2-Methylacetoacetyl-CoA + CoA  (C 00001)
   Genes: BP0422 or BP1995 or BP2099 or BP0332 or BP2557 or BP2059 or BP0668 or BP1784

19. R03172 ((S)-2-Methylbutanoyl-CoA+Acceptor<=>2-Methylbut-2-enoyl-CoA+Reducedacceptor)
   (S)-2-Methylbutanoyl-CoA + Acceptor <=> 2-Methylbut-2-enoyl-CoA + Reduced acceptor  (C 00002)
   Genes: BP0964 or BP0653 or BP3308 or BP0421 or BP0310 or BP0640 or BP3191 or BP1445

Genes: BP1917, BP1782, BP3277, BP3198, BP2063, BP0662, BP0029, BP1808, BP0627, BP3305, BP0669, BP0639, BP2093, BP0635, BP0145, BP0027, BP3304, BP2677, BP1446, BP2550, BP1781, BP1702, BP1536, BP0309, BP0534, BP3317, BP3844, BP0995, BP1729, BP1126, BP0360, BP2099, BP2557, BP0422, BP0332, BP2059, BP2400, BP3571, BP0421, BP0964, BP3191, BP0640, BP3308, BP0653, BP0310, BP1445, BP0556, BP3695, BP3847, BP3157, BP0184, BP1995, BP0668, BP1784, BP2417